Mannan Metabolism in an organism or community that the file does not name
Subsystem of W295_S160.asm1 (Gibbons-Lab/2023_cdiff_venturelli), a genome-scale metabolic model of an organism or community that the file does not name. It holds 4 reactions and 1 gene.
The model file names no subsystems; reactions are grouped by the subsystem or pathway that their identifiers have in BiGG, VMH, KEGG or MetaCyc, so a group may be only a fragment of its pathway.

- Galactomannan(n=4 repeat units mannose, alpha-1,4 man) + 3 H2O -> D-Galactose + 3 D-Mannose in the cytosol. Hydrolysis of galactomannan, encoded by W295_S160_k141_8_177.
- Galactomannan(n=6 repeat units mannose, alpha-1,4 man) + 5 H2O -> 2 D-Galactose + 4 D-Mannose in the cytosol. Hydrolysis of galactomannan, encoded by W295_S160_k141_8_177.
- Glucomannan (n=4 repeat units, glc beta-1,4 man) + 3 H2O -> D-Glucose + 3 D-Mannose in the cytosol. Hydrolysis of glucomannan, encoded by W295_S160_k141_8_177.
- Glucomannan (n=6 repeat units, glc beta-1,4 man) + 5 H2O -> 2 D-Glucose + 4 D-Mannose in the cytosol. Hydrolysis of glucomannan, encoded by W295_S160_k141_8_177.